Transport, extracellular in Streptococcus pyogenes M1 GAS SF370
Subsystem of EMBL GEMs Streptococcus pyogenes M1 GAS SF370, a genome-scale metabolic model of Streptococcus pyogenes M1 GAS SF370. It holds 41 reactions and 13 genes.
The model file names no subsystems; reactions are grouped by the subsystem or pathway that their identifiers have in BiGG, VMH, KEGG or MetaCyc, so a group may be only a fragment of its pathway.

reaction | equation | compartment | EC | gene rule | PMID
Acetoacetate transport via proton symport | Acetoacetate [extracellular space] + H+ [extracellular space] <-> Acetoacetate [cytosol] + H+ [cytosol] | several | - | NP_268524.1 | -
Acetaldehyde reversible transport | Acetaldehyde [extracellular space] <-> Acetaldehyde [cytosol] | several | - | none (spontaneous) | -
N-acetylneuraminate proton symport | N-Acetylneuraminate [extracellular space] + H+ [extracellular space] -> N-Acetylneuraminate [cytosol] + H+ [cytosol] | several | - | - | -
Alanine-Sodium symporter | L-Alanine [extracellular space] + Sodium [extracellular space] -> L-Alanine [cytosol] + Sodium [cytosol] | several | - | NP_269400.2 | -
L arganine reversible transport via proton symport | L-Arginine [extracellular space] + H+ [extracellular space] -> L-Arginine [cytosol] + H+ [cytosol] | several | - | NP_268435.1 | -
Butyrate transport via proton symport, reversible | Butyrate (n-C4:0) [extracellular space] + H+ [extracellular space] <-> Butyrate (n-C4:0) [cytosol] + H+ [cytosol] | several | - | NP_268524.1 | -
Benzoate transport (diffusion) | Benzoate [extracellular space] <-> Benzoate [cytosol] | several | - | none (spontaneous) | -
Choline transport via proton symport | Choline [extracellular space] + H+ [extracellular space] <-> Choline [cytosol] + H+ [cytosol] | several | - | - | -
CO2 transporter via diffusion | CO2 [extracellular space] <-> CO2 [cytosol] | several | - | none (spontaneous) | -
Deoxyadenosine transport in via proton symport | Deoxyadenosine [extracellular space] + H+ [extracellular space] -> Deoxyadenosine [cytosol] + H+ [cytosol] | several | - | NP_269861.1 | -
M-diaminopimelic acid ABC transport | ATP [cytosol] + H2O [cytosol] + Meso-2,6-Diaminoheptanedioate [extracellular space] -> Meso-2,6-Diaminoheptanedioate [cytosol] + ADP [cytosol] + H+ [cytosol] + Phosphate [cytosol] | several | - | - | -
Deoxycytidine transport in via proton symport | Deoxycytidine [extracellular space] + H+ [extracellular space] -> Deoxycytidine [cytosol] + H+ [cytosol] | several | - | NP_269861.1 | -
Deoxyuridine transport in via proton symport | Deoxyuridine [extracellular space] + H+ [extracellular space] -> Deoxyuridine [cytosol] + H+ [cytosol] | several | - | NP_269861.1 | -
Glyceraldehyde facilitated diffusion | D-Glyceraldehyde [extracellular space] <-> D-Glyceraldehyde [cytosol] | several | - | NP_269717.1 | -
Glycolate transport via proton symport, reversible | Glycolate [extracellular space] + H+ [extracellular space] <-> Glycolate [cytosol] + H+ [cytosol] | several | - | - | -
Glycerol transport via channel | Glycerol [cytosol] <-> Glycerol [extracellular space] | several | - | NP_269717.1 or NP_269850.1 | -
Glycine reversible transport via proton symport | Glycine [extracellular space] + H+ [extracellular space] <-> Glycine [cytosol] + H+ [cytosol] | several | - | NP_269699.1 | -
Guanine reversible transport via proton symport | Guanine [extracellular space] + H+ [extracellular space] -> Guanine [cytosol] + H+ [cytosol] | several | - | NP_269759.2 | -
H2O transport via diffusion | H2O [extracellular space] <-> H2O [cytosol] | several | - | none (spontaneous) | -
H2St | Hydrogen sulfide [extracellular space] <-> Hydrogen sulfide [cytosol] | several | - | none (spontaneous) | -
HCO3 NAt | Sodium [extracellular space] + Bicarbonate [extracellular space] <-> Bicarbonate [cytosol] + Sodium [cytosol] | several | - | - | -
Hypoxanthine reversible transport via proton symport | H+ [extracellular space] + Hypoxanthine [extracellular space] -> H+ [cytosol] + Hypoxanthine [cytosol] | several | - | NP_269759.2 | -
Hypoxanthine transport | Hypoxanthine [extracellular space] <-> Hypoxanthine [cytosol] | several | - | - | -
Potassium reversible transport  via proton symport | H+ [extracellular space] + Potassium [extracellular space] -> H+ [cytosol] + Potassium [cytosol] | several | - | NP_268662.1 or NP_269507.1 | -
Lactose transport via proton symport | H+ [extracellular space] + Lactose [extracellular space] <-> H+ [cytosol] + Lactose [cytosol] | several | - | - | -
LYStiDF | L-Lysine [extracellular space] <-> L-Lysine [cytosol] | several | - | - | -
Nicotinic acid transport | Nicotinate [extracellular space] -> Nicotinate [cytosol] | several | - | - | -
Sodium proton antiporter (H:NA is 1.5) | 2 Sodium [cytosol] + 3 H+ [extracellular space] -> 3 H+ [cytosol] + 2 Sodium [extracellular space] | several | - | - | -
Ammonia reversible transport | Ammonium [extracellular space] <-> Ammonium [cytosol] | several | - | none (spontaneous) | -
O2 transport  diffusion | O2 [extracellular space] <-> O2 [cytosol] | several | - | none (spontaneous) | -
Pantothenate reversible transport via proton symport | H+ [extracellular space] + (R)-Pantothenate [extracellular space] <-> H+ [cytosol] + (R)-Pantothenate [cytosol] | several | - | - | -
Putrescine/ornithine antiporter | Ornithine [cytosol] + Putrescine [extracellular space] <-> Putrescine [cytosol] + Ornithine [extracellular space] | several | - | NP_270019.1 | -
L-serine via sodium symport | Sodium [extracellular space] + L-Serine [extracellular space] -> Sodium [cytosol] + L-Serine [cytosol] | several | - | NP_268661.1 | -
Spermidine transport out via proton antiport | Spermidine [cytosol] + H+ [extracellular space] -> H+ [cytosol] + Spermidine [extracellular space] | several | - | - | -
Succinate transport via proton symport | H+ [extracellular space] + Succinate [extracellular space] <-> H+ [cytosol] + Succinate [cytosol] | several | - | - | -
Thiamine transport in via proton symport | H+ [extracellular space] + Thiamin [extracellular space] -> H+ [cytosol] + Thiamin [cytosol] | several | - | - | -
L-threonine  via sodium symport | Sodium [extracellular space] + L-Threonine [extracellular space] -> Sodium [cytosol] + L-Threonine [cytosol] | several | - | NP_268661.1 | -
Urea transport via facilitate diffusion | Urea [extracellular space] <-> Urea [cytosol] | several | - | NP_269717.1 | -
Uridine transport in via proton symport | H+ [extracellular space] + Uridine [extracellular space] -> H+ [cytosol] + Uridine [cytosol] | several | - | NP_269861.1 | -
Xanthine reversible transport | Xanthine [extracellular space] <-> Xanthine [cytosol] | several | - | NP_269288.1 | -
Xanthosine transport in via proton symport | H+ [extracellular space] + Xanthosine [extracellular space] <-> H+ [cytosol] + Xanthosine [cytosol] | several | - | - | -

Genes: NP_268524.1, NP_269400.2, NP_268435.1, NP_269861.1, NP_269717.1, NP_269850.1, NP_269699.1, NP_269759.2, NP_268662.1, NP_269507.1, NP_270019.1, NP_268661.1, NP_269288.1